Pathway: Biosynthesis of nucleotide sugars - Fusarium falciforme
KEGG pathway ffc01250
Organism: Fusarium falciforme (Eukaryotes > Fungi > Ascomycetes > Sordariomycetes)
The steps and any description are KEGG's general ones. This genome's genes are matched to them by orthology.
Class: Pathway map

[UDP-Glc biosynthesis, Glc => UDP-Glc (module M00549, complete in this genome)]
(1) alpha-D-Glucose => alpha-D-Glucose 6-phosphate. ATP + alpha-D-Glucose <=> ADP + alpha-D-Glucose 6-phosphate (R01786, EC 2.7.1.1). Catalysed by hexokinase: NCS54_00100900, NCS54_00388900, NCS54_00394900.
(2) alpha-D-Glucose 6-phosphate => D-Glucose 1-phosphate. D-Glucose 1-phosphate <=> alpha-D-Glucose 6-phosphate (R00959, EC 5.4.2.2). Catalysed by phosphoglucomutase: NCS54_00112600.
(3) D-Glucose 1-phosphate => UDP-glucose. UTP + D-Glucose 1-phosphate <=> Diphosphate + UDP-glucose (R00289, EC 2.7.7.9). Catalysed by UTP--glucose-1-phosphate uridylyltransferase: NCS54_00098700.

[GDP-Man biosynthesis, Man => GDP-Man (module M01015, complete in this genome)]
(1) D-Mannose => D-Mannose 6-phosphate. ATP + D-Mannose <=> ADP + D-Mannose 6-phosphate (R01326, EC 2.7.1.1). Catalysed by hexokinase: NCS54_00100900, NCS54_00388900, NCS54_00394900.
(2) D-Mannose 6-phosphate <=> D-Mannose 1-phosphate (R01818, EC 5.4.2.8). Catalysed by phosphomannomutase: NCS54_00555300.
(3) D-Mannose 1-phosphate => GDP-mannose. GTP + D-Mannose 1-phosphate <=> Diphosphate + GDP-mannose (R00885, EC 2.7.7.13). Catalysed by mannose-1-phosphate guanylyltransferase: NCS54_00313900, NCS54_00394800.

[UDP-Gal biosynthesis, Gal => UDP-Gal (module M00554, complete in this genome)]
(1) alpha-D-Galactose => alpha-D-Galactose 1-phosphate. ATP + alpha-D-Galactose <=> ADP + alpha-D-Galactose 1-phosphate (R01092, EC 2.7.1.6). Catalysed by galactokinase: NCS54_00787600.
(2) alpha-D-Galactose 1-phosphate => UDP-alpha-D-galactose. UDP-glucose + alpha-D-Galactose 1-phosphate <=> D-Glucose 1-phosphate + UDP-alpha-D-galactose (R00955, EC 2.7.7.12). Catalysed by UDPglucose--hexose-1-phosphate uridylyltransferase: NCS54_01022700.

[UDP-Galf biosynthesis, UDP-Glc => UDP-Galf (module M01004, complete in this genome)]
(1) UDP-glucose <=> UDP-alpha-D-galactose (R00291, EC 5.1.3.2). Catalysed by UDP-glucose 4-epimerase: NCS54_00937500, NCS54_01019400.
(2) UDP-alpha-D-galactose <=> UDP-alpha-D-galactofuranose (R00505, EC 5.4.99.9). Catalysed by UDP-galactopyranose mutase: NCS54_00535300, NCS54_00742100.

[UDP-GlcNAc biosynthesis, eukaryotes, Fru-6P => UDP-GlcNAc (module M00892, partly present)]
(1) D-Fructose 6-phosphate => D-Glucosamine 6-phosphate. L-Glutamine + D-Fructose 6-phosphate <=> L-Glutamate + D-Glucosamine 6-phosphate (R00768, EC 2.6.1.16). Catalysed by glutamine---fructose-6-phosphate transaminase (isomerizing): NCS54_00065700.
(2) D-Glucosamine 6-phosphate => N-Acetyl-D-glucosamine 6-phosphate. Reaction R02058. No gene is listed for this step.
(3) N-Acetyl-D-glucosamine 6-phosphate <=> N-Acetyl-alpha-D-glucosamine 1-phosphate (R08193, EC 5.4.2.3). Catalysed by phosphoacetylglucosamine mutase: NCS54_00067900.
(4) N-Acetyl-alpha-D-glucosamine 1-phosphate => UDP-N-acetyl-alpha-D-glucosamine. UTP + N-Acetyl-alpha-D-glucosamine 1-phosphate <=> Diphosphate + UDP-N-acetyl-alpha-D-glucosamine (R00416, EC 2.7.7.23). Catalysed by UDP-N-acetylglucosamine/UDP-N-acetylgalactosamine diphosphorylase: NCS54_00142000.

[UDP-Xyl/L-Ara biosynthesis, UDP-Glc => UDP-Xyl => UDP-L-Ala (module M00997, partly present)]
(1) UDP-glucose => UDP-glucuronate. UDP-glucose + H2O + 2 NAD+ <=> UDP-glucuronate + 2 NADH + 2 H+ (R00286, EC 1.1.1.22). Catalysed by UDPglucose 6-dehydrogenase: NCS54_00799400.
(2) UDP-glucuronate => UDP-D-xylose. UDP-glucuronate <=> UDP-D-xylose + CO2 (R01384, EC 4.1.1.35). Catalysed by UDP-glucuronate decarboxylase: NCS54_00347900.
(3) UDP-D-xylose <=> UDP-L-arabinose. Reaction R01473. No gene is listed for this step.

[UDP-L-Rha biosynthesis, UDP-Glc => UDP-L-Rha (module M01021, partly present)]
(1) UDP-glucose => UDP-4-dehydro-6-deoxy-D-glucose. Reaction R00293. No gene is listed for this step.
(2) UDP-4-dehydro-6-deoxy-D-glucose <=> UDP-4-keto-rhamnose (R08704, EC 1.1.1.-, 5.1.3.-). Catalysed by 3,5-epimerase/4-reductase: NCS54_00969100.
(3) UDP-4-keto-rhamnose => UDP-L-rhamnose. UDP-4-keto-rhamnose + NADPH + H+ <=> UDP-L-rhamnose + NADP+ (R08705, EC 1.1.1.-). Catalysed by 3,5-epimerase/4-reductase: NCS54_00969100.

[Further reactions]
- D-Fructose 6-phosphate <=> D-Mannose 6-phosphate. D-Mannose 6-phosphate <=> D-Fructose 6-phosphate (R00772, EC 5.3.1.8). Catalysed by mannose-6-phosphate isomerase: NCS54_00315600, NCS54_01078000.
- N-Acetyl-alpha-D-galactosamine 1-phosphate => UDP-N-acetyl-D-galactosamine. UTP + N-Acetyl-alpha-D-galactosamine 1-phosphate <=> Diphosphate + UDP-N-acetyl-D-galactosamine (R10183, EC 2.7.7.83). Catalysed by UDP-N-acetylglucosamine/UDP-N-acetylgalactosamine diphosphorylase: NCS54_00142000.
- myo-Inositol => D-Glucuronate. myo-Inositol + Oxygen <=> D-Glucuronate + H2O (R01184, EC 1.13.99.1). Catalysed by inositol oxygenase: NCS54_00788900.
- alpha-D-Glucose 6-phosphate <=> D-Fructose 6-phosphate (R13199, EC 5.3.1.9). Catalysed by glucose-6-phosphate isomerase: NCS54_01187100.
- D-Fructose => D-Fructose 6-phosphate. ATP + D-Fructose <=> ADP + D-Fructose 6-phosphate (R00760, EC 2.7.1.1). Catalysed by hexokinase: NCS54_00100900, NCS54_00388900, NCS54_00394900.
- D-Glucosamine => D-Glucosamine 6-phosphate. ATP + D-Glucosamine <=> ADP + D-Glucosamine 6-phosphate (R01961, EC 2.7.1.1). Catalysed by hexokinase: NCS54_00100900, NCS54_00388900, NCS54_00394900.

[Modules complete in this genome]
- UDP-Glc biosynthesis, Glc => UDP-Glc (M00549)
- UDP-Gal biosynthesis, Gal => UDP-Gal (M00554)
- UDP-Galf biosynthesis, UDP-Glc => UDP-Galf (M01004)
- GDP-Man biosynthesis, Man => GDP-Man (M01015)
- GDP-Man biosynthesis, Fru-6P => GDP-Man (M01000)
